# Cardiolipin Biosynthesis CL(a-13:0/i-17:0/i-19:0/i-15:0)[rac] (SMP0520632)

Organism: Mus musculus
Category: Metabolite Pathway / Metabolic

## Reactions among these elements
1. Dihydroxyacetone phosphate + NADH => Glycerol 3-phosphate + NAD; enzyme: Glycerol-3-phosphate dehydrogenase [NAD(+)], cytoplasmic (Gpd1)
2. Anteisotridecanoyl-CoA + Glycerol 3-phosphate => Coenzyme A + LysoPA(a-13:0/0:0); enzyme: Glycerol-3-phosphate acyltransferase
3. LysoPA(a-13:0/0:0) + Isoheptadecanoyl-CoA => PA(a-13:0/i-17:0) + Coenzyme A; enzyme: 1-Acyl-sn-glycerol-3-phosphate acyltransferase epsilon
4. Cytidine triphosphate + PA(a-13:0/i-17:0) => Pyrophosphate + CDP-DG(a-13:0/i-17:0); enzyme: Phosphatidate cytidylyltransferase 2
5. CDP-DG(a-13:0/i-17:0) + Glycerol 3-phosphate => PGP(a-13:0/i-17:0) + Cytidine monophosphate; enzyme: CDP-diacylglycerol--glycerol-3-phosphate 3-phosphatidyltransferase, mitochondrial

## Proteins
Glycerol-3-phosphate dehydrogenase [NAD(+)], cytoplasmic (Gpd1, P13707); Glycerol-3-phosphate dehydrogenase [NAD(+)], cytoplasmic (Gpd1, Q5DTS5); 1-Acyl-sn-glycerol-3-phosphate acyltransferase epsilon (Agpat5, Q9D1E8); 1-acyl-sn-glycerol-3-phosphate acyltransferase epsilon (Agpat5, Q8CGN6); Phosphatidate cytidylyltransferase 2 (Cds2, Q99L43); Phosphatidate cytidylyltransferase 2 (Cds2, Q6NSU1); CDP-diacylglycerol--glycerol-3-phosphate 3-phosphatidyltransferase, mitochondrial (Pgs1, Q8BHF7); CDP-diacylglycerol--glycerol-3-phosphate 3-phosphatidyltransferase, mitochondrial (Pgs1, Q8R4R7); Phosphatidylglycerophosphatase and protein-tyrosine phosphatase 1 (Ptpmt1, Q66GT5); Phosphatidylglycerophosphatase and protein-tyrosine phosphatase 1 (Ptpmt1, Q9D622); Glycerol-3-phosphate acyltransferase; Cardiolipin synthase

## Genes in the diagram
Gpam, Crls1

## Metabolites
Anteisotridecanoyl-CoA; CDP-DG(a-13:0/i-17:0); CDP-DG(i-19:0/i-15:0); Coenzyme A; Cytidine monophosphate; Cytidine triphosphate; Dihydroxyacetone phosphate; Glycerol 3-phosphate; Hydrogen Ion; Isoheptadecanoyl-CoA; LysoPA(a-13:0/0:0); NAD; NADH; PA(a-13:0/i-17:0); PG(16:0/16:0); PGP(a-13:0/i-17:0); Phosphate; Pyrophosphate; Water

## Description
Cardiolipin (CL) is an important component of the inner mitochondrial membrane where it constitutes about 20% of the total lipid composition. It is essential for the optimal function of numerous enzymes that are involved in mitochondrial energy metabolism (Wikipedia). Cardiolipin biosynthesis occurs mainly in the mitochondria, but there also exists an alternative synthesis route for CDP-diacylglycerol that takes place in the endoplasmic reticulum. This second route may supplement this pathway. All membrane-localized enzymes are coloured dark green in the image. First, dihydroxyacetone phosphate (or glycerone phosphate) from glycolysis is used by the cytosolic enzyme glycerol-3-phosphate dehydrogenase [NAD(+)] to synthesize sn-glycerol 3-phosphate. Second, the mitochondrial outer membrane enzyme glycerol-3-phosphate acyltransferase esterifies an acyl-group to the sn-1 position of sn-glycerol 3-phosphate to form 1-acyl-sn-glycerol 3-phosphate (lysophosphatidic acid or LPA). Third, the enzyme 1-acyl-sn-glycerol-3-phosphate acyltransferase converts LPA into phosphatidic acid (PA or 1,2-diacyl-sn-glycerol 3-phosphate) by esterifying an acyl-group to the sn-2 position of the glycerol backbone. PA is then transferred to the inner mitochondrial membrane to continue cardiolipin synthesis. Fourth, magnesium-dependent phosphatidate cytidylyltransferase catalyzes the conversion of PA into CDP-diacylglycerol. Fifth, CDP-diacylglycerol--glycerol-3-phosphate 3-phosphatidyltransferase synthesizes phosphatidylglycerophosphate (PGP). Sixth, phosphatidylglycerophosphatase and protein-tyrosine phosphatase dephosphorylates PGP to form phosphatidylglycerol (PG). Last, cardiolipin synthase catalyzes the synthesis of cardiolipin by transferring a phosphatidyl group from a second CDP-diacylglycerol to PG. It requires a divalent metal cation cofactor.

## References
PMID 3027100, PMID 3755721, PMID 3015943, PMID 1721057, PMID 16682971, PMID 16141072